One subsystem of Andres (Talon-Jost/SynCom), a genome-scale metabolic model of an organism or community that the file does not name: 15 reactions and 21 genes.

1. 4-Carboxymethylenebut-2-en-4-olide lactonohydrolase, EC 3.1.1.45
   H2O + 4-Carboxymethylenebut-2-en-4-olide → H+ + Maleylacetate  (cytosol)

2. 3-oxoadipate:NAD+ oxidoreductase, EC 1.3.1.32
   H+ + NADH + Maleylacetate → NAD + 3-Oxoadipate  (cytosol)
   Genes: gnl_DSMZ_unitig_0_quiver_consensus_1266793_1265372 or gnl_DSMZ_unitig_0_quiver_consensus_1271623_1270190 or gnl_DSMZ_unitig_0_quiver_consensus_2336076_2337554 or gnl_DSMZ_unitig_0_quiver_consensus_240754_242169 or gnl_DSMZ_unitig_0_quiver_consensus_2675802_2677316 or gnl_DSMZ_unitig_0_quiver_consensus_3129301_3130752 or gnl_DSMZ_unitig_0_quiver_consensus_3474543_3475964 or gnl_DSMZ_unitig_0_quiver_consensus_3929091_3930542 or gnl_DSMZ_unitig_0_quiver_consensus_398718_397255 or gnl_DSMZ_unitig_0_quiver_consensus_4062040_4060589 or gnl_DSMZ_unitig_0_quiver_consensus_4098407_4096932 or gnl_DSMZ_unitig_0_quiver_consensus_4192404_4190944 or gnl_DSMZ_unitig_0_quiver_consensus_4339104_4340543 or gnl_DSMZ_unitig_0_quiver_consensus_4456542_4457891 or gnl_DSMZ_unitig_0_quiver_consensus_5575893_5574460 or gnl_DSMZ_unitig_0_quiver_consensus_5932829_5931387 or gnl_DSMZ_unitig_0_quiver_consensus_6231957_6233459 or gnl_DSMZ_unitig_0_quiver_consensus_6529508_6530965 or gnl_DSMZ_unitig_0_quiver_consensus_6859512_6858040 or gnl_DSMZ_unitig_0_quiver_consensus_839533_840981

3. 3-oxoadipate:NADP+ oxidoreductase, EC 1.3.1.32
   H+ + NADPH + Maleylacetate → NADP + 3-Oxoadipate  (cytosol)
   Genes: gnl_DSMZ_unitig_0_quiver_consensus_1266793_1265372 or gnl_DSMZ_unitig_0_quiver_consensus_1271623_1270190 or gnl_DSMZ_unitig_0_quiver_consensus_2336076_2337554 or gnl_DSMZ_unitig_0_quiver_consensus_240754_242169 or gnl_DSMZ_unitig_0_quiver_consensus_2675802_2677316 or gnl_DSMZ_unitig_0_quiver_consensus_3129301_3130752 or gnl_DSMZ_unitig_0_quiver_consensus_3474543_3475964 or gnl_DSMZ_unitig_0_quiver_consensus_3929091_3930542 or gnl_DSMZ_unitig_0_quiver_consensus_398718_397255 or gnl_DSMZ_unitig_0_quiver_consensus_4062040_4060589 or gnl_DSMZ_unitig_0_quiver_consensus_4098407_4096932 or gnl_DSMZ_unitig_0_quiver_consensus_4192404_4190944 or gnl_DSMZ_unitig_0_quiver_consensus_4339104_4340543 or gnl_DSMZ_unitig_0_quiver_consensus_4456542_4457891 or gnl_DSMZ_unitig_0_quiver_consensus_5575893_5574460 or gnl_DSMZ_unitig_0_quiver_consensus_5932829_5931387 or gnl_DSMZ_unitig_0_quiver_consensus_6231957_6233459 or gnl_DSMZ_unitig_0_quiver_consensus_6529508_6530965 or gnl_DSMZ_unitig_0_quiver_consensus_6859512_6858040 or gnl_DSMZ_unitig_0_quiver_consensus_839533_840981

4. 5-fluoromuconolactone lactonohydrolase, EC 3.1.1.45
   H2O + 5-Fluoromuconolactone ⇌ 2 H+ + Maleylacetate + F-  (cytosol)

5. 4-fluoromuconolactone lactonohydrolase, EC 3.1.1.45
   H2O + 4-Fluoromuconolactone ⇌ 2 H+ + Maleylacetate + F-  (cytosol)

6. 2,4-Dichloro-2,5-dihydro-5-oxofuran-2-acetate lyase (decyclizing), EC 5.5.1.11
   3,5-Dichloro-2,5-dihydro-2-oxofuran-5-acetate ⇌ H+ + 2,4-Dichloro-cis,cis-muconate  (cytosol)
   Genes: gnl_DSMZ_unitig_0_quiver_consensus_4489584_4488469

7. rxn03694, EC 5.5.1.11
   2,4-Dichloro-cis,cis-muconate ⇌ Cl- + trans-2-Chlorodienelactone  (cytosol)
   Genes: gnl_DSMZ_unitig_0_quiver_consensus_4489584_4488469

8. Protoanemonin lactonohydrolase, EC 3.1.1.45
   H2O + Protoanemonin → H+ + cis-Acetylacrylate  (cytosol)

9. rxn03801, EC 3.1.1.45
   H2O + cis-2-Chlorodienelactone → H+ + 2-Chloromaleylacetate  (cytosol)

10. 4-carboxymethylenebut-2-en-4-olide lactonohydrolase, EC 3.1.1.45
   H2O + 2,5-Dichloro-carboxymethylenebut-2-en-4-olide → H+ + 2,5-Dichloro-4-oxohex-2-enedioate  (cytosol)

11. 4-carboxymethylenebut-2-en-4-olide lactonohydrolase, EC 3.1.1.45
   H2O + trans-4-Carboxymethylenebut-2-en-4-olide → H+ + Maleylacetate  (cytosol)

12. 2,3,5-trichlorodienelactone lactonohydrolase, EC 3.1.1.45
   H2O + 2,3,5-Trichlorodienelactone → H+ + 2,3,5-Trichloromaleylacetate  (cytosol)

13. dienelactone hydrolase, EC 3.1.1.45
   H2O + 3-Chloro-2-methyldienelactone → H+ + 3-Chloro-2-methylmaleylacetate  (cytosol)

14. dienelactone hydrolase, EC 3.1.1.45
   H2O + 2-Chloro-5-methyl-cis-dienelactone → H+ + 2-Chloro-5-methylmaleylacetate  (cytosol)

15. maleylacetate reductase, EC 1.3.1.32
   H+ + NADH + 5-Methylmaleylacetate → NAD + 2-Methyl-3-oxoadipate  (cytosol)
   Genes: gnl_DSMZ_unitig_0_quiver_consensus_1266793_1265372 or gnl_DSMZ_unitig_0_quiver_consensus_1271623_1270190 or gnl_DSMZ_unitig_0_quiver_consensus_2336076_2337554 or gnl_DSMZ_unitig_0_quiver_consensus_240754_242169 or gnl_DSMZ_unitig_0_quiver_consensus_2675802_2677316 or gnl_DSMZ_unitig_0_quiver_consensus_3129301_3130752 or gnl_DSMZ_unitig_0_quiver_consensus_3474543_3475964 or gnl_DSMZ_unitig_0_quiver_consensus_3929091_3930542 or gnl_DSMZ_unitig_0_quiver_consensus_398718_397255 or gnl_DSMZ_unitig_0_quiver_consensus_4062040_4060589 or gnl_DSMZ_unitig_0_quiver_consensus_4098407_4096932 or gnl_DSMZ_unitig_0_quiver_consensus_4192404_4190944 or gnl_DSMZ_unitig_0_quiver_consensus_4339104_4340543 or gnl_DSMZ_unitig_0_quiver_consensus_4456542_4457891 or gnl_DSMZ_unitig_0_quiver_consensus_5575893_5574460 or gnl_DSMZ_unitig_0_quiver_consensus_5932829_5931387 or gnl_DSMZ_unitig_0_quiver_consensus_6231957_6233459 or gnl_DSMZ_unitig_0_quiver_consensus_6529508_6530965 or gnl_DSMZ_unitig_0_quiver_consensus_6859512_6858040 or gnl_DSMZ_unitig_0_quiver_consensus_839533_840981

Genes: gnl_DSMZ_unitig_0_quiver_consensus_1266793_1265372, gnl_DSMZ_unitig_0_quiver_consensus_1271623_1270190, gnl_DSMZ_unitig_0_quiver_consensus_2336076_2337554, gnl_DSMZ_unitig_0_quiver_consensus_240754_242169, gnl_DSMZ_unitig_0_quiver_consensus_2675802_2677316, gnl_DSMZ_unitig_0_quiver_consensus_3129301_3130752, gnl_DSMZ_unitig_0_quiver_consensus_3474543_3475964, gnl_DSMZ_unitig_0_quiver_consensus_3929091_3930542, gnl_DSMZ_unitig_0_quiver_consensus_398718_397255, gnl_DSMZ_unitig_0_quiver_consensus_4062040_4060589, gnl_DSMZ_unitig_0_quiver_consensus_4098407_4096932, gnl_DSMZ_unitig_0_quiver_consensus_4192404_4190944, gnl_DSMZ_unitig_0_quiver_consensus_4339104_4340543, gnl_DSMZ_unitig_0_quiver_consensus_4456542_4457891, gnl_DSMZ_unitig_0_quiver_consensus_5575893_5574460, gnl_DSMZ_unitig_0_quiver_consensus_5932829_5931387, gnl_DSMZ_unitig_0_quiver_consensus_6231957_6233459, gnl_DSMZ_unitig_0_quiver_consensus_6529508_6530965, gnl_DSMZ_unitig_0_quiver_consensus_6859512_6858040, gnl_DSMZ_unitig_0_quiver_consensus_839533_840981, gnl_DSMZ_unitig_0_quiver_consensus_4489584_4488469

Subsystem: 3,5-dichlorocatechol degradation